Cardiolipin Biosynthesis CL(i-15:0/i-16:0/i-16:0/17:0) (SMP0518218, PW545691)

Organism: Mus musculus
Category: Metabolite Pathway / Metabolic
Propagated by homology from PW465897

Description:
Cardiolipin (CL) is an important component of the inner mitochondrial membrane where it constitutes about 20% of the total lipid composition. It is essential for the optimal function of numerous enzymes that are involved in mitochondrial energy metabolism (Wikipedia). Cardiolipin biosynthesis occurs mainly in the mitochondria, but there also exists an alternative synthesis route for CDP-diacylglycerol that takes place in the endoplasmic reticulum. This second route may supplement this pathway. All membrane-localized enzymes are coloured dark green in the image. First, dihydroxyacetone phosphate (or glycerone phosphate) from glycolysis is used by the cytosolic enzyme glycerol-3-phosphate dehydrogenase [NAD(+)] to synthesize sn-glycerol 3-phosphate. Second, the mitochondrial outer membrane enzyme glycerol-3-phosphate acyltransferase esterifies an acyl-group to the sn-1 position of sn-glycerol 3-phosphate to form 1-acyl-sn-glycerol 3-phosphate (lysophosphatidic acid or LPA). Third, the enzyme 1-acyl-sn-glycerol-3-phosphate acyltransferase converts LPA into phosphatidic acid (PA or 1,2-diacyl-sn-glycerol 3-phosphate) by esterifying an acyl-group to the sn-2 position of the glycerol backbone. PA is then transferred to the inner mitochondrial membrane to continue cardiolipin synthesis. Fourth, magnesium-dependent phosphatidate cytidylyltransferase catalyzes the conversion of PA into CDP-diacylglycerol. Fifth, CDP-diacylglycerol--glycerol-3-phosphate 3-phosphatidyltransferase synthesizes phosphatidylglycerophosphate (PGP). Sixth, phosphatidylglycerophosphatase and protein-tyrosine phosphatase dephosphorylates PGP to form phosphatidylglycerol (PG). Last, cardiolipin synthase catalyzes the synthesis of cardiolipin by transferring a phosphatidyl group from a second CDP-diacylglycerol to PG. It requires a divalent metal cation cofactor.

Reactions among these elements:
1. Dihydroxyacetone phosphate + NADH => Glycerol 3-phosphate + NAD; catalyst: Glycerol-3-phosphate dehydrogenase [NAD(+)], cytoplasmic (Gpd1)
2. Isopentadecanoyl-CoA + Glycerol 3-phosphate => Coenzyme A + LysoPA(i-15:0/0:0); catalyst: Glycerol-3-phosphate acyltransferase

Proteins:
Glycerol-3-phosphate dehydrogenase [NAD(+)], cytoplasmic (Gpd1, P13707); Glycerol-3-phosphate dehydrogenase [NAD(+)], cytoplasmic (Gpd1, Q5DTS5); 1-Acyl-sn-glycerol-3-phosphate acyltransferase epsilon (Agpat5, Q9D1E8); 1-acyl-sn-glycerol-3-phosphate acyltransferase epsilon (Agpat5, Q8CGN6); Phosphatidate cytidylyltransferase 2 (Cds2, Q99L43); Phosphatidate cytidylyltransferase 2 (Cds2, Q6NSU1); CDP-diacylglycerol--glycerol-3-phosphate 3-phosphatidyltransferase, mitochondrial (Pgs1, Q8BHF7); CDP-diacylglycerol--glycerol-3-phosphate 3-phosphatidyltransferase, mitochondrial (Pgs1, Q8R4R7); Phosphatidylglycerophosphatase and protein-tyrosine phosphatase 1 (Ptpmt1, Q66GT5); Phosphatidylglycerophosphatase and protein-tyrosine phosphatase 1 (Ptpmt1, Q9D622); Glycerol-3-phosphate acyltransferase; Cardiolipin synthase

Genes in the diagram:
Gpam, Crls1

Metabolites:
CDP-DG(i-15:0/i-16:0); Coenzyme A; Cytidine monophosphate; Cytidine triphosphate; Dihydroxyacetone phosphate; Glycerol 3-phosphate; Hydrogen Ion; Isohexadecanoyl-CoA; Isopentadecanoyl-CoA; LysoPA(i-15:0/0:0); NAD; NADH; PG(16:0/16:0); Phosphate; Pyrophosphate; Water

References:
PMID 3027100, PMID 3755721, PMID 3015943, PMID 1721057, PMID 16682971, PMID 16141072